One subsystem of fluxes_TFA_aerobic (danielpgp1012/Systems-Biology), a genome-scale metabolic model of Escherichia coli str. K-12 substr. MG1655: 70 reactions.

reaction | equation | compartment | EC | gene rule | PMID
Ec_biomass_iJO1366_WT_53p95M | 0.000223 10-Formyltetrahydrofolate [cytosol] + 0.000223 2-Demethylmenaquinol 8 [cytosol] + 2.5e-05 [2Fe-2S] iron-sulfur cluster [cytosol] + 0.000248 [4Fe-4S] iron-sulfur cluster [cytosol] + 0.000223 5-Methyltetrahydrofolate [cytosol] + 0.000279 Acetyl-CoA [cytosol] + 0.000223 Adenosylcobalamin [cytosol] + 0.499149 L-Alanine [cytosol] + 0.000223 S-Adenosyl-L-methionine [cytosol] + 0.28742 L-Arginine [cytosol] + 0.234232 L-Asparagine [cytosol] + 0.234232 L-Aspartate [cytosol] + 54.12 ATP [cytosol] + 0.000116 bis-molybdopterin guanine dinucleotide [cytosol] + 2e-06 Biotin [cytosol] + 0.004952 Calcium [cytosol] + 0.000223 chorismate [cytosol] + 0.004952 Chloride [cytosol] + 0.000168 Coenzyme A [cytosol] + 2.4e-05 Co2+ [cytosol] + 0.129799 CTP [cytosol] + 0.000674 Cu2+ [cytosol] + 0.088988 L-Cysteine [cytosol] + 0.024805 dATP [cytosol] + 0.025612 dCTP [cytosol] + 0.025612 dGTP [cytosol] + 0.024805 dTTP [cytosol] + 0.000223 Enterochelin [cytosol] + 0.000223 Flavin adenine dinucleotide oxidized [cytosol] + 0.006388 Fe2+ [cytosol] + 0.007428 Fe3+ [cytosol] + 0.255712 L-Glutamine [cytosol] + 0.255712 L-Glutamate [cytosol] + 0.595297 Glycine [cytosol] + 0.154187 Glycogen C6H10O5 [cytosol] + 0.000223 Reduced glutathione [cytosol] + 0.209121 GTP [cytosol] + 48.7529 H2O [cytosol] + 0.000223 Heme O [cytosol] + 0.092056 L-Histidine [cytosol] + 0.282306 L-Isoleucine [cytosol] + 0.18569 potassium [cytosol] + 0.437778 L-Leucine [cytosol] + 3e-06 lipoate (protein bound) [cytosol] + 0.333448 L-Lysine [cytosol] + 3.1e-05 Malonyl-CoA [cytosol] + 0.149336 L-Methionine [cytosol] + 0.008253 magnesium [cytosol] + 0.000223 5,10-Methylenetetrahydrofolate [cytosol] + 0.000658 Mn2+ [cytosol] + 7e-06 Molybdate [cytosol] + 7e-06 molybdopterin cytosine dinucleotide [cytosol] + 7e-06 molybdopterin guanine dinucleotide [cytosol] + 0.000223 Menaquinol 8 [cytosol] + 0.001787 Nicotinamide adenine dinucleotide [cytosol] + 4.5e-05 Nicotinamide adenine dinucleotide - reduced [cytosol] + 0.000112 Nicotinamide adenine dinucleotide phosphate [cytosol] + 0.000335 Nicotinamide adenine dinucleotide phosphate - reduced [cytosol] + 0.012379 Ammonium [cytosol] + 0.000307 nickel [cytosol] + 0.012366 phosphatidylethanolamine (dihexadecanoyl, n-C16:0) [cytosol] + 0.009618 phosphatidylethanolamine (dihexadec-9enoyl, n-C16:1) [cytosol] + 0.004957 phosphatidylethanolamine (dioctadec-11-enoyl, n-C18:1) [cytosol] + 0.005707 Phosphatidylglycerol (dihexadecanoyl, n-C16:0) [cytosol] + 0.004439 Phosphatidylglycerol (dihexadec-9-enoyl, n-C16:1) [cytosol] + 0.002288 Phosphatidylglycerol (dioctadec-11-enoyl, n-C18:1) [cytosol] + 0.180021 L-Phenylalanine [cytosol] + 0.000223 Protoheme [cytosol] + 0.214798 L-Proline [cytosol] + 0.03327 Putrescine [cytosol] + 0.000223 Pyridoxal 5'-phosphate [cytosol] + 0.000223 Ubiquinol-8 [cytosol] + 0.000223 Riboflavin [cytosol] + 0.209684 L-Serine [cytosol] + 0.000223 Siroheme [cytosol] + 0.004126 Sulfate [cytosol] + 0.006744 Spermidine [cytosol] + 9.8e-05 Succinyl-CoA [cytosol] + 0.000223 5,6,7,8-Tetrahydrofolate [cytosol] + 0.000223 Thiamine diphosphate [cytosol] + 0.246506 L-Threonine [cytosol] + 0.055234 L-Tryptophan [cytosol] + 0.133993 L-Tyrosine [cytosol] + 5.5e-05 Undecaprenyl diphosphate [cytosol] + 0.140101 UTP [cytosol] + 0.411184 L-Valine [cytosol] + 0.000324 Zinc [cytosol] + 0.008151 core oligosaccharide lipid A [extracellular space] + 0.002944 cardiolipin (tetrahexadecanoyl, n-C16:0) [periplasm] + 0.00229 cardiolipin (tetrahexadec-9-enoyl, n-C16:1) [periplasm] + 0.00118 cardiolipin (tetraoctadec-11-enoyl, n-C18:1) [periplasm] + 0.001345 two linked disacharide tripeptide murein units (uncrosslinked, middle of chain) [periplasm] + 0.000605 two disacharide linked murein units, tripeptide crosslinked tetrapeptide (A2pm->D-ala) (middle of chain) [periplasm] + 0.005381 two linked disacharide tetrapeptide murein units (uncrosslinked, middle of chain) [periplasm] + 0.005448 two disacharide linked murein units, tetrapeptide corsslinked tetrapeptide (A2pm->D-ala) (middle of chain) [periplasm] + 0.000673 three disacharide linked murein units (tetrapeptide crosslinked tetrapeptide (A2pm->D-ala) & tetrapeptide corsslinked tetrapeptide (A2pm->D-ala)) (middle of chain) [periplasm] + 0.031798 phosphatidylethanolamine (dihexadecanoyl, n-C16:0) [periplasm] + 0.024732 phosphatidylethanolamine (dihexadec-9enoyl, n-C16:1) [periplasm] + 0.012747 phosphatidylethanolamine (dioctadec-11-enoyl, n-C18:1) [periplasm] + 0.004892 Phosphatidylglycerol (dihexadecanoyl, n-C16:0) [periplasm] + 0.003805 Phosphatidylglycerol (dihexadec-9-enoyl, n-C16:1) [periplasm] + 0.001961 Phosphatidylglycerol (dioctadec-11-enoyl, n-C18:1) [periplasm] => 53.95 ADP [cytosol] + 53.95 H+ [cytosol] + 53.9459 Phosphate [cytosol] + 0.749831 Diphosphate [cytosol] | several | - | - | -
Boundary reactions, cytosol, leaves the system: p-Cresol; 5'-deoxyribose; S-Adenosyl-4-methylthio-2-oxobutanoate; (2R,4S)-2-methyl-2,3,3,4-tetrahydroxytetrahydrofuran.
Boundary reactions, extracellular space, leaves the system: 5-Methylthio-D-ribose; Acetate; Acetaldehyde; O-Acetyl-L-serine; 2-Oxoglutarate; D-Alanine; L-Alanine; D-Alanyl-D-alanine; L-Arginine; L-Asparagine; L-Aspartate; Citrate; core oligosaccharide lipid A; L-Cysteine; Dihydroxyacetone; Enterochelin; Ethanol; Formate; D-Glucose; D-Gluconate; L-Glutamate; Glycine; Glycerol; (R)-Glycerate; Glycolate; Reduced glutathione; L-Histidine; L-Isoleucine; D-Lactate; L-Leucine; L-Lysine; L-Malate; Methanol; O2; L-Phenylalanine; Protoheme; L-Proline; Pyruvate; L-Serine; Spermidine; Succinate; L-Threonine; L-Tryptophan; L-Tyrosine; L-Valine.
Boundary reactions, extracellular space, both ways: Calcium; Cob(I)alamin; Chloride; CO2; Co2+; Cu2+; Fe2+; Fe3+; H+; H2O; potassium; magnesium; Mn2+; Molybdate; Ammonium; nickel; Phosphate; Sulfate; Zinc.
Boundary reactions, cytosol, enters the system: glycogen(n-1).

Subsystem: Exchange